Alternate Carbon Metabolism in an organism or community that the file does not name
Subsystem of iCB925 (desmondlun/MOST), a genome-scale metabolic model of an organism or community that the file does not name. It holds 6 reactions and 12 genes.

reaction | equation | compartment | EC | gene rule | PMID
DAPAL: 2,3-diaminopropionate amonnia lyase | 23dappa + h2o => 2 nh4 + pyr | cytoplasm | 4.3.1.15 | Cbei_1977 | -
DHAPT: Dihydroxyacetone phosphotransferase | dha + pep => dhap + pyr | cytoplasm | 2.7.1.121 | Cbei_2149 | -
DKGLCNR1: 2,5-diketo-D-gluconate reductase | 25dkglcn + h + nadph => 2dhguln + nadp | cytoplasm | - | Cbei_3512 or Cbei_3724 | -
MLTP2: Maltodextrin phosphorylase (maltohexaose) | maltttr + pi => g1p + malttr | cytoplasm | 2.4.1.1 | Cbei_0865 or Cbei_0285 or Cbei_4907 | -
MLTG1: Maltodextrin glucosidase (maltotriose) | h2o + malttr => glc-D + malt | cytoplasm | 3.2.1.20 | Cbei_4655 or Cbei_4653 or Cbei_1443 | -
MALTAT | accoa + malt => acmalt + coa | cytoplasm | - | Cbei_3438 or Cbei_3719 | -